One subsystem of 2702.489 (emmamglass/bacterialvaginosis_interactions), a genome-scale metabolic model of Gardnerella vaginalis: 4 reactions and 6 genes.
The model file names no subsystems; reactions are grouped by the subsystem or pathway that their identifiers have in BiGG, VMH, KEGG or MetaCyc, so a group may be only a fragment of its pathway.
Identifiers like gom:D7316_01316 are KEGG genes, often of other species, which seem to stand in for this genome's matching genes.

1. Sn-Glycerol-3-Phosphate Phosphohydrolase, EC 3.1.3.21
   Glycerol-3-phosphate + H2O -> Glycerol + Phosphate  (cytosol)
   Genes: gom:D7316_01316 or gvh:HMPREF9231_0959

2. Phosphatidylglycerol:Membrane-Derived-Oligosaccharide-D-Glucose Glycerophosphotransferase, EC 2.7.8.20
   Phosphatidylglycerol + Diglucosyl-diacylglycerol <-> Glycerophosphoglycoglycerolipid + 1,2-Diacyl-sn-glycerol  (cytosol)
   Genes: ctet:BN906_02139

3. ATP:1,2-diacylglycerol 3-phosphotransferase, EC 2.7.1.107
   ATP + 1,2-Diacyl-sn-glycerol <-> ADP + 1,2-diacyl-sn-glycerol 3-phosphate + H+  (cytosol)
   Genes: bado:BBMN23_0398 or apr:Apre_0330

4. UDPglucose:1,2-diacylglycerol 3-D-glucosyltransferase, EC 2.4.1.157, 2.4.1.336
   UDP-glucose + 1,2-Diacyl-sn-glycerol <-> Glcbeta1->3acyl2Gro + UDP  (cytosol)
   Genes: gvg:HMPREF0421_20434

Subsystem: Glycerolipid metabolism